O-Glycan Biosynthesis in Mus musculus
Subsystem of 1752-0509-4-140-s5 (pvilaca/metabolicmodels), a genome-scale metabolic model of Mus musculus. It holds 13 reactions and 7 genes.

reaction | equation | compartment | EC | gene rule | PMID
A4GNT2g: Alpha 1,4-N-acetylglucosaminyltransferase, Golgi apparatus | Core2 g + UDP-N-acetyl-D-glucosamine → GlcNAc-alpha-1,4-Core 2 + H+ + UDP C9H11N2O12P2 | Golgi apparatus | - | A4gnt | -
CORE3GTg: Core 3 beta-GlcNAc-transferase, Golgi apparatus | Tn antigen g + UDP-N-acetyl-D-glucosamine → Core3 g + H+ + UDP C9H11N2O12P2 | Golgi apparatus | 2.4.1.147 | B3gnt6 | -
CORE4GTg: Core 4 beta6-GalNAc-transferase, Golgi apparatus | Core3 g + UDP-N-acetyl-D-glucosamine → Core4 g + H+ + UDP C9H11N2O12P2 | Golgi apparatus | 2.4.1.148 | Gcnt3 | -
CORE5GTg: Core 5 alpha-GalNAc-transferase, Golgi apparatus | Tn antigen g + UDP-N-acetyl-D-galactosamine → Core5 g + H+ + UDP C9H11N2O12P2 | Golgi apparatus | - | - | -
CORE6GTg: Core 6 beta-GlcNAc-transferase A, Golgi apparatus | Tn antigen g + UDP-N-acetyl-D-glucosamine → Core6 g + H+ + UDP C9H11N2O12P2 | Golgi apparatus | - | Gcnt1 | -
N4Tg: N-acetylgalactosamine 4-beta-galactosyltransferase, Golgi apparatus | Core6 g + UDPgalactose → F1alpha + H+ + UDP C9H11N2O12P2 | Golgi apparatus | - | - | -
CORE7GTg: Core 7 alpha-GalNAc-transferase, Golgi apparatus | Tn antigen g + UDP-N-acetyl-D-galactosamine → Core7 g + H+ + UDP C9H11N2O12P2 | Golgi apparatus | - | - | -
CORE8GTg: N-acetylgalactosamine 3-alpha-galactosyltransferase, Golgi apparatus | Tn antigen g + UDPgalactose → Core8 g + H+ + UDP C9H11N2O12P2 | Golgi apparatus | - | - | -
N3Tg: N-acetylgalactosamine 3-beta-galactosyltransferase, Golgi apparatus | Tn antigen g + UDPgalactose → T antigen (core 1) + H+ + UDP C9H11N2O12P2 | Golgi apparatus | 2.4.1.122 | C1galt1 | -
A4GNT1g: Alpha 1,4-N-acetylglucosaminyltransferase, Golgi apparatus | T antigen (core 1) + UDP-N-acetyl-D-glucosamine → GlcNAc-alpha-1,4-Core 1 + H+ + UDP C9H11N2O12P2 | Golgi apparatus | - | A4gnt | -
S23Tg: Beta-galactoside alpha-2,3-sialyltransferase (T antigen) | T antigen (core 1) + CMP-N-acetylneuraminate → CMP C9H12N3O8P + H+ + ST antigen g | Golgi apparatus | - | (St3gal1) or (St3gal1) | -
NS26T2g: Alpha-N-acetylgalactosaminide alpha-2,6-sialyltransferase | CMP-N-acetylneuraminate + ST antigen g → CMP C9H12N3O8P + DsT antigen g + H+ | Golgi apparatus | - | St6galnac1 | -
NS26Tg: Alpha-N-acetylgalactosaminide alpha-2,6-sialyltransferase | Tn antigen g + CMP-N-acetylneuraminate → CMP C9H12N3O8P + H+ + STn antigen g | Golgi apparatus | 2.4.99.3 | St6galnac1 | -